Pathway: Vitamin B6 metabolism - Escherichia coli DH1
KEGG pathway edh00750
Organism: Escherichia coli DH1 (Prokaryotes > Bacteria > Enterobacteria > Escherichia)
Projected from a reference pathway through KEGG orthologs, so not all of it need apply to this organism.
Class: Metabolism > Metabolism of cofactors and vitamins

Pyridoxal phosphate biosynthesis, erythrose-4P => pyridoxal-P (module M00124, complete in this genome)
(1) D-Erythrose 4-phosphate <=> 4-Phospho-D-erythronate. D-Erythrose 4-phosphate + NAD+ + H2O <=> 4-Phospho-D-erythronate + NADH + H+ (R01825, EC 1.2.1.72). Catalysed by D-erythrose 4-phosphate dehydrogenase: EcDH1_0766.
(2) 4-Phospho-D-erythronate <=> 2-Oxo-3-hydroxy-4-phosphobutanoate. 4-Phospho-D-erythronate + NAD+ <=> 2-Oxo-3-hydroxy-4-phosphobutanoate + NADH + H+ (R04210, EC 1.1.1.290). Catalysed by erythronate-4-phosphate dehydrogenase: EcDH1_1336.
(3) 2-Oxo-3-hydroxy-4-phosphobutanoate <=> O-Phospho-4-hydroxy-L-threonine. O-Phospho-4-hydroxy-L-threonine + 2-Oxoglutarate <=> 2-Oxo-3-hydroxy-4-phosphobutanoate + L-Glutamate (R05085, EC 2.6.1.52). Catalysed by phosphoserine aminotransferase: EcDH1_2736.
(4) O-Phospho-4-hydroxy-L-threonine => 2-Amino-3-oxo-4-phosphonooxybutyrate. O-Phospho-4-hydroxy-L-threonine + NAD+ <=> 2-Amino-3-oxo-4-phosphonooxybutyrate + NADH + H+ (R05681, EC 1.1.1.262). Catalysed by 4-hydroxythreonine-4-phosphate dehydrogenase: EcDH1_3547.
(5) 2-Amino-3-oxo-4-phosphonooxybutyrate => 3-Amino-2-oxopropyl phosphate. 2-Amino-3-oxo-4-phosphonooxybutyrate <=> 3-Amino-2-oxopropyl phosphate + CO2 (R07406, EC 1.1.1.262). Catalysed by 4-hydroxythreonine-4-phosphate dehydrogenase: EcDH1_3547.
(6) 3-Amino-2-oxopropyl phosphate => Pyridoxine phosphate. 3-Amino-2-oxopropyl phosphate + 1-Deoxy-D-xylulose 5-phosphate <=> Pyridoxine phosphate + Orthophosphate + 2 H2O (R05838, EC 2.6.99.2). Catalysed by pyridoxine 5-phosphate synthase: EcDH1_1104.
(7) Pyridoxine phosphate => Pyridoxal phosphate. Pyridoxine phosphate + Oxygen <=> Hydrogen peroxide + Pyridoxal phosphate (R00278, EC 1.4.3.5). Catalysed by pyridoxamine 5'-phosphate oxidase: EcDH1_2002.

Further reactions
O-Phospho-4-hydroxy-L-threonine => 4-Hydroxy-L-threonine. O-Phospho-4-hydroxy-L-threonine + H2O <=> 4-Hydroxy-L-threonine + Orthophosphate (R05086, EC 4.2.3.1). Catalysed by threonine synthase: EcDH1_3592.
Pyridoxine <=> Pyridoxal. Pyridoxine + NADP+ <=> Pyridoxal + NADPH + H+ (R01708, EC 1.1.1.65). Catalysed by pyridoxine 4-dehydrogenase: EcDH1_2239.
Pyridoxal => Pyridoxal phosphate. ATP + Pyridoxal <=> ADP + Pyridoxal phosphate (R00174, EC 2.7.1.35). Catalysed by pyridoxine kinase: EcDH1_2004, EcDH1_1243.
Pyridoxine <=> Pyridoxal. Pyridoxine + Oxygen <=> Pyridoxal + Hydrogen peroxide (R01711, EC 1.4.3.5). Catalysed by pyridoxamine 5'-phosphate oxidase: EcDH1_2002.
Pyridoxine => Pyridoxine phosphate. ATP + Pyridoxine <=> ADP + Pyridoxine phosphate (R01909, EC 2.7.1.35). Catalysed by pyridoxine kinase: EcDH1_2004, EcDH1_1243.
Pyridoxamine phosphate => Pyridoxal phosphate. Pyridoxamine phosphate + H2O + Oxygen <=> Pyridoxal phosphate + Ammonia + Hydrogen peroxide (R00277, EC 1.4.3.5). Catalysed by pyridoxamine 5'-phosphate oxidase: EcDH1_2002.
Pyridoxamine <=> Pyridoxal. Pyridoxamine + H2O + Oxygen <=> Pyridoxal + Ammonia + Hydrogen peroxide (R01710, EC 1.4.3.5). Catalysed by pyridoxamine 5'-phosphate oxidase: EcDH1_2002.
Pyridoxamine => Pyridoxamine phosphate. ATP + Pyridoxamine <=> ADP + Pyridoxamine phosphate (R02493, EC 2.7.1.35). Catalysed by pyridoxine kinase: EcDH1_2004, EcDH1_1243.

Modules complete in this genome
Pyridoxal phosphate biosynthesis, erythrose-4P => pyridoxal-P (M00124)
